Folate biosynthesis in Myxococcus xanthus DK 1622
Subsystem of KBase model GCF_000012685.1, a genome-scale metabolic model of Myxococcus xanthus DK 1622. It holds 13 reactions and 11 genes.
The model file names no subsystems; reactions are grouped by the subsystem or pathway that their identifiers have in BiGG, VMH, KEGG or MetaCyc, so a group may be only a fragment of its pathway.

- L-Glutamine + Chorismate <-> L-Glutamate + ADC in the cytosol. chorismate:L-glutamine aminotransferase (EC 2.6.1.85), encoded by MXAN_RS07725 or MXAN_RS29450 or MXAN_RS07730.
- ATP + L-Glutamate + Dihydropteroate -> ADP + Phosphate + H+ + Dihydrofolate in the cytosol. 7,8-dihydropteroate:L-glutamate ligase (ADP-forming) (EC 6.3.2.12, 6.3.2.17), encoded by MXAN_RS13105.
- ATP + L-Glutamate + Tetrahydrofolate -> ADP + Phosphate + H+ + THF-L-glutamate in the cytosol. Tetrahydrofolate:L-glutamate gamma-ligase (ADP-forming) (EC 6.3.2.17), encoded by MXAN_RS13105.
- ADC -> Pyruvate + H+ + ABEE in the cytosol. 4-amino-4-deoxychorismate pyruvate-lyase (EC 4.1.3.38), encoded by MXAN_RS07720.
- ABEE + 2-Amino-4-hydroxy-6-hydroxymethyl-7-8-dihydropteridinediphosphate -> PPi + H+ + Dihydropteroate in the cytosol. 2-amino-4-hydroxy-6-hydroxymethyl-7,8-dihydropteridine-diphosphate:4-aminobenzoate 2-amino-4-hydroxydihydropteridine-6-methenyltransferase (EC 2.5.1.15), encoded by folP [MXAN_RS21130].
- ABEE + 6-hydroxymethyl dihydropterin <-> H2O + Dihydropteroate in the cytosol. 2-amino-4-hydroxy-6-hydroxymethyl-7,8-dihydropteridine:4-aminobenzoate 2-amino-4-hydroxydihydropteridine-6-methenyltransferase (EC 2.5.1.15), encoded by folP [MXAN_RS21130].
- H2O + GTP -> Formamidopyrimidine nucleoside triphosphate in the cytosol. GTP 8,9-hydrolase (EC 3.5.4.16), encoded by folE [MXAN_RS14310].
- H2O + Formamidopyrimidine nucleoside triphosphate <-> Formate + H+ + 2,5-Diaminopyrimidine nucleoside triphosphate in the cytosol. formamidopyrimidine nucleoside triphosphate amidohydrolase (EC 3.5.4.16), encoded by folE [MXAN_RS14310].
- 2,5-Diaminopyrimidine nucleoside triphosphate <-> 2,5-Diamino-6-(5'-triphosphoryl-3',4'-trihydroxy-2'-oxopentyl)- amino-4-oxopyrimidine in the cytosol. 2,5-Diaminopyrimidine nucleoside triphosphate mutase (EC 3.5.4.16), encoded by folE [MXAN_RS14310].
- 2,5-Diamino-6-(5'-triphosphoryl-3',4'-trihydroxy-2'-oxopentyl)- amino-4-oxopyrimidine -> H2O + 7,8-Dihydroneopterin 3'-triphosphate in the cytosol. 2-Amino-4-hydroxy-6-(erythro-1,2,3-trihydroxypropyl) dihydropteridine triphosphate hydrolase (EC 3.5.4.16), encoded by folE [MXAN_RS14310].
- 3 H2O + 7,8-Dihydroneopterin 3'-triphosphate -> 3 Phosphate + 3 H+ + Dihydroneopterin in the cytosol. 2-Amino-4-hydroxy-6-(erythro-1,2,3-trihydroxypropyl) dihydropteridine triphosphate phosphohydrolase (alkaline optimum) (EC 3.1.3.1), encoded by MXAN_RS21650 and MXAN_RS06735.
- Dihydroneopterin <-> Glycolaldehyde + 6-hydroxymethyl dihydropterin in the cytosol. 2-amino-4-hydroxy-6-(D-erythro-1,2,3-trihydroxypropyl)-7,8-dihydropteridine glycolaldehyde-lyase (EC 4.1.2.25), encoded by MXAN_RS33310.
- ATP + 6-hydroxymethyl dihydropterin <-> AMP + H+ + 2-Amino-4-hydroxy-6-hydroxymethyl-7-8-dihydropteridinediphosphate in the cytosol. ATP:2-amino-4-hydroxy-6-hydroxymethyl-7,8-dihydropteridine 6'-pyrophosphotransferase (EC 2.7.6.3), encoded by folK [MXAN_RS28730].

Genes: folP, MXAN_RS33310, folE, folK, MXAN_RS21650, MXAN_RS06735, MXAN_RS07720, MXAN_RS07725, MXAN_RS29450, MXAN_RS07730, MXAN_RS13105